Lactobacillus murinus strain UBA3411 (Tjmoutinho/Lactobacillus): Amino sugar and nucleotide sugar metabolism
Organism: Ligilactobacillus murinus
16 reactions and 18 genes.
The model file names no subsystems; reactions are grouped by the subsystem or pathway that their identifiers have in BiGG, VMH, KEGG or MetaCyc, so a group may be only a fragment of its pathway.

1. N-Acetylneuraminate pyruvate-lyase (N-acetyl-D-mannosamine-forming), EC 2.7.1.59, 4.1.3.3, 4.2.1.66
   Neu5Ac ⇌ Pyruvate + N-Acetyl-D-mannosamine  (cytosol)
   Genes: 1622_._17_._peg_._648 or 1622_._17_._peg_._648

2. ATP:N-acyl-D-mannosamine 6-phosphotransferase, EC 2.7.1.60
   ATP + N-Acetyl-D-mannosamine ⇌ ADP + H+ + N-Acetylmannosamine 6-phosphate  (cytosol)
   Genes: 1622_._17_._peg_._135 or 1622_._17_._peg_._649

3. N-Acetyl-D-glucosamine 6-phosphate 2-epimerase, EC 5.1.3.9
   N-Acetyl-D-glucosamine 6-phosphate ⇌ N-Acetylmannosamine 6-phosphate  (cytosol)
   Genes: 1622_._17_._peg_._647 or 1622_._17_._peg_._742

4. CDP-3,6-dideoxy-D-glucose 2-epimerase, EC 5.1.3.10
   CDPparatose ⇌ CDPtyvelose  (cytosol)
   Genes: 1622_._17_._peg_._1842

5. N-Acetyl-D-glucosamine 1-phosphate 1,6-phosphomutase, EC 5.4.2.3
   N-Acetyl-D-glucosamine 6-phosphate ⇌ N-Acetyl-D-glucosamine1-phosphate  (cytosol)
   Genes: 1622_._17_._peg_._806

6. UTP:N-acetyl-alpha-D-glucosamine-1-phosphate uridylyltransferase, EC 2.7.7.23
   UTP + N-Acetyl-D-glucosamine1-phosphate ⇌ PPi + UDP-N-acetylglucosamine  (cytosol)
   Genes: (1622_._17_._peg_._22 and 1622_._17_._peg_._22) or 1622_._17_._peg_._1068

7. UDP-N-acetyl-D-glucosamine 2-epimerase, EC 3.2.1.183, 5.1.3.14
   H2O + UDP-N-acetylglucosamine → UDP + N-Acetyl-D-mannosamine  (cytosol)
   Genes: 1622_._17_._peg_._1842

8. UDP-N-acetyl-D-glucosamine 4-epimerase, EC 5.1.3.2, 5.1.3.7
   UDP-N-acetylglucosamine ⇌ UDP-N-acetyl-D-galactosamine  (cytosol)
   Genes: 1622_._17_._peg_._1798

9. UDP-N-acetyl-D-glucosamine 2-epimerase, EC 5.1.3.14
   UDP-N-acetylglucosamine ⇌ UDP-N-acetyl-D-mannosamine  (cytosol)
   Genes: 1622_._17_._peg_._1842

10. Phosphoenolpyruvate:UDP-N-acetyl-D-glucosamine 1-carboxyvinyl-transferase, EC 2.5.1.7
   UDP-N-acetylglucosamine + Phosphoenolpyruvate ⇌ Phosphate + UDP-N-acetylglucosamine enolpyruvate  (cytosol)
   Genes: 1622_._17_._peg_._1652 or 1622_._17_._peg_._3

11. UDP-N-acetylmuramate:NADP+ oxidoreductase, EC 1.1.1.158, 1.3.1.98
   NADP + UDP-MurNAc ⇌ NADPH + H+ + UDP-N-acetylglucosamine enolpyruvate  (cytosol)
   Genes: 1622_._17_._peg_._1061

12. N-Acetyl-D-glucosamine-6-phosphate amidohydrolase, EC 3.5.1.25
   H2O + N-Acetyl-D-glucosamine 6-phosphate ⇌ Acetate + D-Glucosamine phosphate  (cytosol)
   Genes: 1622_._17_._peg_._899

13. D-glucosamine-6-phosphate aminohydrolase (ketol isomerizing), EC 3.5.99.6
   H2O + D-Glucosamine phosphate → NH3 + D-fructose-6-phosphate  (cytosol)
   Genes: 1622_._17_._peg_._707

14. D-Glucosamine 1-phosphate 1,6-phosphomutase, EC 5.4.2.10
   D-Glucosamine1-phosphate ⇌ D-Glucosamine phosphate  (cytosol)
   Genes: 1622_._17_._peg_._1065 or 1622_._17_._peg_._1300

15. Acetyl-CoA:D-glucosamine-1-phosphate N-acetyltransferase, EC 2.3.1.157
   Acetyl-CoA + D-Glucosamine1-phosphate → CoA + H+ + N-Acetyl-D-glucosamine1-phosphate  (cytosol)
   Genes: 1622_._17_._peg_._22 and 1622_._17_._peg_._22

16. ATP:D-galacturonate 1-phosphotransferase, EC 2.7.1.44
   ATP + D-Galacturonate ⇌ ADP + H+ + D-Galacturonate 1-phosphate  (cytosol)
   Genes: 1622_._17_._peg_._233

Genes: 1622_._17_._peg_._648, 1622_._17_._peg_._1842, 1622_._17_._peg_._1798, 1622_._17_._peg_._806, 1622_._17_._peg_._899, 1622_._17_._peg_._135, 1622_._17_._peg_._649, 1622_._17_._peg_._707, 1622_._17_._peg_._647, 1622_._17_._peg_._742, 1622_._17_._peg_._1061, 1622_._17_._peg_._1652, 1622_._17_._peg_._3, 1622_._17_._peg_._22, 1622_._17_._peg_._233, 1622_._17_._peg_._1065, 1622_._17_._peg_._1300, 1622_._17_._peg_._1068